A KEGG organism pathway
Organism: Streptococcus cristatus (Prokaryotes > Bacteria > Bacilli > Streptococcus)
Projected from a reference pathway through KEGG orthologs, so not all of it need apply to this organism.

[Reaction sequence 1]
Step 1: Pantothenate => D-4'-Phosphopantothenate. ATP + Pantothenate <=> ADP + D-4'-Phosphopantothenate (R03018, EC 2.7.1.33). Catalysed by type I pantothenate kinase: I872_03530.
Step 2: D-4'-Phosphopantothenate => (R)-4'-Phosphopantothenoyl-L-cysteine. CTP + D-4'-Phosphopantothenate + L-Cysteine <=> CMP + Diphosphate + (R)-4'-Phosphopantothenoyl-L-cysteine (R04231, EC 6.3.2.5). Catalysed by phosphopantothenate---cysteine ligase (CTP): I872_04685.
Step 3: (R)-4'-Phosphopantothenoyl-L-cysteine => Pantetheine 4'-phosphate. (R)-4'-Phosphopantothenoyl-L-cysteine <=> Pantetheine 4'-phosphate + CO2 (R03269, EC 4.1.1.36). Catalysed by phosphopantothenoylcysteine decarboxylase: I872_04690.
Step 4: Pantetheine 4'-phosphate => Dephospho-CoA. ATP + Pantetheine 4'-phosphate <=> Diphosphate + Dephospho-CoA (R03035, EC 2.7.7.3). Catalysed by pantetheine-phosphate adenylyltransferase: coaD (I872_07485).
Step 5: Dephospho-CoA => CoA. ATP + Dephospho-CoA <=> ADP + CoA (R00130, EC 2.7.1.24). Catalysed by dephospho-CoA kinase: coaE (I872_07040).

[Reaction sequence 2]
Step 1: Tetrahydrofolate => 5,10-Methylenetetrahydrofolate. 5,10-Methylenetetrahydrofolate + Glycine + H2O <=> Tetrahydrofolate + L-Serine (R00945, EC 2.1.2.1). Catalysed by glycine hydroxymethyltransferase: glyA (I872_03310).
Step 2: 5,10-Methylenetetrahydrofolate <=> 5,10-Methenyltetrahydrofolate. 5,10-Methylenetetrahydrofolate + NADP+ <=> 5,10-Methenyltetrahydrofolate + NADPH (R01220, EC 1.5.1.5). Catalysed by methylenetetrahydrofolate dehydrogenase (NADP+) / methenyltetrahydrofolate cyclohydrolase: I872_07650.
Step 3: 5,10-Methenyltetrahydrofolate <=> 10-Formyltetrahydrofolate. 5,10-Methenyltetrahydrofolate + H2O <=> 10-Formyltetrahydrofolate + H+ (R01655, EC 3.5.4.9). Catalysed by methylenetetrahydrofolate dehydrogenase (NADP+) / methenyltetrahydrofolate cyclohydrolase: I872_07650.
Step 4: 10-Formyltetrahydrofolate => Tetrahydrofolate. Tetrahydrofolate + Formate + ATP <=> ADP + Orthophosphate + 10-Formyltetrahydrofolate (R00943, EC 6.3.4.3). Catalysed by formate--tetrahydrofolate ligase: I872_01175, I872_04680.

[Reaction sequence 3 (genes listed for only part of it)]
Step 1: GTP => Formamidopyrimidine nucleoside triphosphate. GTP + H2O <=> Formamidopyrimidine nucleoside triphosphate (R00428, EC 3.5.4.16). Catalysed by GTP cyclohydrolase IA: folE (I872_00740).
Step 2: Formamidopyrimidine nucleoside triphosphate => 2,5-Diaminopyrimidine nucleoside triphosphate. Formamidopyrimidine nucleoside triphosphate + H2O <=> 2,5-Diaminopyrimidine nucleoside triphosphate + Formate (R05046, EC 3.5.4.16). Catalysed by GTP cyclohydrolase IA: folE.
Step 3: 2,5-Diaminopyrimidine nucleoside triphosphate <=> 2,5-Diamino-6-(5'-triphosphoryl-3',4'-trihydroxy-2'-oxopentyl)-amino-4-oxopyrimidine (R05048, EC 3.5.4.16). Catalysed by GTP cyclohydrolase IA: folE.
Step 4: 2,5-Diamino-6-(5'-triphosphoryl-3',4'-trihydroxy-2'-oxopentyl)-amino-4-oxopyrimidine => 7,8-Dihydroneopterin 3'-triphosphate. 7,8-Dihydroneopterin 3'-triphosphate + H2O <=> 2,5-Diamino-6-(5'-triphosphoryl-3',4'-trihydroxy-2'-oxopentyl)-amino-4-oxopyrimidine (R04639, EC 3.5.4.16). Catalysed by GTP cyclohydrolase IA: folE.
Step 5: 7,8-Dihydroneopterin 3'-triphosphate => Dihydroneopterin phosphate. 7,8-Dihydroneopterin 3'-triphosphate + H2O <=> Dihydroneopterin phosphate + Diphosphate (R04638, EC 3.6.1.67). Catalysed by dihydroneopterin triphosphate diphosphatase: I872_01805.
Step 6: Dihydroneopterin phosphate => 7,8-Dihydroneopterin. Reaction R04621. No gene is listed for this step.
Step 7: 7,8-Dihydroneopterin => 6-(Hydroxymethyl)-7,8-dihydropterin. 7,8-Dihydroneopterin <=> Glycolaldehyde + 6-(Hydroxymethyl)-7,8-dihydropterin (R03504, EC 4.1.2.25). Catalysed by dihydroneopterin aldolase / 2-amino-4-hydroxy-6-hydroxymethyldihydropteridine diphosphokinase: I872_00745.
Step 8: 6-(Hydroxymethyl)-7,8-dihydropterin => 6-Hydroxymethyl-7,8-dihydropterin diphosphate. ATP + 6-(Hydroxymethyl)-7,8-dihydropterin <=> AMP + 6-Hydroxymethyl-7,8-dihydropterin diphosphate (R03503, EC 2.7.6.3). Catalysed by dihydroneopterin aldolase / 2-amino-4-hydroxy-6-hydroxymethyldihydropteridine diphosphokinase: I872_00745.
Step 9: From the product of step 7: 6-(Hydroxymethyl)-7,8-dihydropterin => Dihydropteroate. 6-(Hydroxymethyl)-7,8-dihydropterin + 4-Aminobenzoate <=> Dihydropteroate + H2O (R03066, EC 2.5.1.15). Catalysed by dihydropteroate synthase: I872_00730.
Step 10: From the product of step 8: 6-Hydroxymethyl-7,8-dihydropterin diphosphate => Dihydropteroate. 6-Hydroxymethyl-7,8-dihydropterin diphosphate + 4-Aminobenzoate <=> Diphosphate + Dihydropteroate (R03067, EC 2.5.1.15). Catalysed by dihydropteroate synthase: I872_00730.
Step 11: Dihydropteroate => Dihydrofolate. ATP + Dihydropteroate + L-Glutamate <=> ADP + Orthophosphate + Dihydrofolate (R02237, EC 6.3.2.12, 6.3.2.17). Catalysed by dihydrofolate synthase / folylpolyglutamate synthase: I872_00735, I872_09890.
Step 12: Dihydrofolate <=> Tetrahydrofolate. Tetrahydrofolate + NAD+ <=> Dihydrofolate + NADH + H+ (R00936, EC 1.5.1.3). Catalysed by dihydrofolate reductase: I872_03075. Alternatively: Tetrahydrofolate + NADP+ <=> Dihydrofolate + NADPH + H+ (R00939, EC 1.5.1.3). Catalysed by dihydrofolate reductase: I872_03075.

[Reaction sequence 4 (genes listed for only part of it)]
Step 1: L-Glutamine => Carbamoyl phosphate. Reaction R00575. No gene is listed for this step.
Step 2: Carbamoyl phosphate => N-Carbamoyl-L-aspartate. Carbamoyl phosphate + L-Aspartate <=> Orthophosphate + N-Carbamoyl-L-aspartate (R01397, EC 2.1.3.2). Catalysed by aspartate carbamoyltransferase catalytic subunit: pyrB (I872_03755).
Step 3: N-Carbamoyl-L-aspartate => (S)-Dihydroorotate. (S)-Dihydroorotate + H2O <=> N-Carbamoyl-L-aspartate (R01993, EC 3.5.2.3). Catalysed by dihydroorotase: pyrC (I872_02630).
Step 4: (S)-Dihydroorotate => Orotate. (S)-Dihydroorotate + Fumarate <=> Orotate + Succinate (R01867, EC 1.3.98.1). Catalysed by dihydroorotate dehydrogenase (fumarate): I872_07830. Alternatively: (S)-Dihydroorotate + NAD+ <=> Orotate + H+ + NADH (R01869, EC 1.3.1.14). Catalysed by dihydroorotate dehydrogenase electron transfer subunit: I872_02595; dihydroorotate dehydrogenase (NAD+) catalytic subunit: I872_02600.
Step 5: Orotate + 5-Phospho-alpha-D-ribose 1-diphosphate => Orotidine 5'-phosphate. Orotidine 5'-phosphate + Diphosphate <=> Orotate + 5-Phospho-alpha-D-ribose 1-diphosphate (R01870, EC 2.4.2.10). Catalysed by orotate phosphoribosyltransferase: pyrE (I872_02610).
Step 6: Orotidine 5'-phosphate => UMP. Orotidine 5'-phosphate <=> UMP + CO2 (R00965, EC 4.1.1.23). Catalysed by orotidine-5'-phosphate decarboxylase: I872_02605.

[Reaction sequence 5 (genes listed for only part of it)]
Step 1: Malonyl-[acyl-carrier protein] => Malonyl-[acp] methyl ester. Reaction R09543. No gene is listed for this step.
Step 2: Malonyl-[acp] methyl ester => 3-Ketoglutaryl-[acp] methyl ester. Malonyl-[acp] methyl ester + Malonyl-[acyl-carrier protein] <=> 3-Ketoglutaryl-[acp] methyl ester + CO2 + Acyl-carrier protein (R10115, EC 2.3.1.179). Catalysed by 3-oxoacyl-[acyl-carrier-protein] synthase II: I872_08905.
Step 3: 3-Ketoglutaryl-[acp] methyl ester => 3-Hydroxyglutaryl-[acp] methyl ester. 3-Ketoglutaryl-[acp] methyl ester + NADPH + H+ <=> 3-Hydroxyglutaryl-[acp] methyl ester + NADP+ (R10116, EC 1.1.1.100). Catalysed by 3-oxoacyl-[acyl-carrier protein] reductase: fabG (I872_08105), fabG (I872_08910).
Step 4: 3-Hydroxyglutaryl-[acp] methyl ester => Enoylglutaryl-[acp] methyl ester. 3-Hydroxyglutaryl-[acp] methyl ester <=> Enoylglutaryl-[acp] methyl ester + H2O (R10117, EC 4.2.1.59). Catalysed by 3-hydroxyacyl-[acyl-carrier-protein] dehydratase: fabZ (I872_08895).
Step 5: Enoylglutaryl-[acp] methyl ester => Glutaryl-[acp] methyl ester. Reaction R10118. No gene is listed for this step.
Step 6: Glutaryl-[acp] methyl ester => 3-Ketopimeloyl-[acp] methyl ester. Glutaryl-[acp] methyl ester + Malonyl-[acyl-carrier protein] <=> 3-Ketopimeloyl-[acp] methyl ester + CO2 + Acyl-carrier protein (R10119, EC 2.3.1.179). Catalysed by 3-oxoacyl-[acyl-carrier-protein] synthase II: I872_08905.
Step 7: 3-Ketopimeloyl-[acp] methyl ester => 3-Hydroxypimeloyl-[acp] methyl ester. 3-Ketopimeloyl-[acp] methyl ester + NADPH + H+ <=> 3-Hydroxypimeloyl-[acp] methyl ester + NADP+ (R10120, EC 1.1.1.100). Catalysed by 3-oxoacyl-[acyl-carrier protein] reductase: fabG.
Step 8: 3-Hydroxypimeloyl-[acp] methyl ester => Enoylpimeloyl-[acp] methyl ester. 3-Hydroxypimeloyl-[acp] methyl ester <=> Enoylpimeloyl-[acp] methyl ester + H2O (R10121, EC 4.2.1.59). Catalysed by 3-hydroxyacyl-[acyl-carrier-protein] dehydratase: fabZ.
Step 9: Enoylpimeloyl-[acp] methyl ester => Pimeloyl-[acyl-carrier protein] methyl ester. Reaction R10122. No gene is listed for this step.
Step 10: Pimeloyl-[acyl-carrier protein] methyl ester => Pimeloyl-[acyl-carrier protein]. Reaction R09725. No gene is listed for this step.

[Reaction sequence 6 (genes listed for only part of it)]
Step 1: IMP => N6-(1,2-Dicarboxyethyl)-AMP. GTP + IMP + L-Aspartate <=> GDP + Orthophosphate + N6-(1,2-Dicarboxyethyl)-AMP (R01135, EC 6.3.4.4). Catalysed by adenylosuccinate synthase: I872_09620.
Step 2: N6-(1,2-Dicarboxyethyl)-AMP => AMP. N6-(1,2-Dicarboxyethyl)-AMP <=> Fumarate + AMP (R01083, EC 4.3.2.2). Catalysed by adenylosuccinate lyase: I872_00175.
Step 3: AMP => ADP. ATP + AMP <=> 2 ADP (R00127, EC 2.7.4.3). Catalysed by adenylate kinase: adk (I872_00590).
Step 4: ADP => ATP. Reaction R00331. No gene is listed for this step.

[Further reactions]
L-Glutamate => L-Glutamyl-tRNA(Glu). tRNA(Glu) + L-Glutamate + ATP <=> L-Glutamyl-tRNA(Glu) + Diphosphate + AMP (R05578, EC 6.1.1.24). Catalysed by nondiscriminating glutamyl-tRNA synthetase: gltX (I872_09280).
Protoporphyrin => Heme. Protoporphyrin + Fe2+ <=> Heme + 2 H+ (R00310, EC 4.98.1.1). Catalysed by protoporphyrin/coproporphyrin ferrochelatase: I872_05085.
5-Amino-6-(5'-phospho-D-ribitylamino)uracil => 5-Amino-6-(1-D-ribitylamino)uracil. 5-Amino-6-(5'-phospho-D-ribitylamino)uracil + H2O <=> 5-Amino-6-(1-D-ribitylamino)uracil + Orthophosphate (R07280, EC 3.1.3.104). Catalysed by 5-amino-6-(5-phospho-D-ribitylamino)uracil phosphatase: I872_06540.
Riboflavin => FMN. ATP + Riboflavin <=> ADP + FMN (R00549, EC 2.7.1.26). Catalysed by riboflavin kinase / FMN adenylyltransferase: I872_04040.
FMN => FAD. ATP + FMN <=> Diphosphate + FAD (R00161, EC 2.7.7.2). Catalysed by riboflavin kinase / FMN adenylyltransferase: I872_04040.
Adenylyl-[sulfur-carrier protein] => Thiocarboxy-[sulfur-carrier protein]. [Enzyme]-S-sulfanylcysteine + Adenylyl-[sulfur-carrier protein] + Reduced acceptor <=> AMP + Thiocarboxy-[sulfur-carrier protein] + [Enzyme]-cysteine + Acceptor (R07461, EC 2.8.1.4). Catalysed by tRNA uracil 4-sulfurtransferase: I872_04895.
Coproporphyrin III => Fe-coproporphyrin III. Fe-coproporphyrin III + 2 H+ <=> Coproporphyrin III + Fe2+ (R11329, EC 4.99.1.9). Catalysed by protoporphyrin/coproporphyrin ferrochelatase: I872_05085.
Nicotinate D-ribonucleotide => Deamino-NAD+. ATP + Nicotinate D-ribonucleotide <=> Diphosphate + Deamino-NAD+ (R03005, EC 2.7.7.18). Catalysed by nicotinate-nucleotide adenylyltransferase: nadD (I872_06420).
Deamino-NAD+ => NAD+. ATP + Deamino-NAD+ + Ammonia <=> AMP + Diphosphate + NAD+ (R00189, EC 6.3.1.5). Catalysed by NAD+ synthase: nadE (I872_01655).
D-Fructose 6-phosphate => D-Mannose 6-phosphate. D-Mannose 6-phosphate <=> D-Fructose 6-phosphate (R00772, EC 5.3.1.8). Catalysed by mannose-6-phosphate isomerase: I872_02390.
D-Glucose 1-phosphate => UDP-glucose. UTP + D-Glucose 1-phosphate <=> Diphosphate + UDP-glucose (R00289, EC 2.7.7.9). Catalysed by UTP--glucose-1-phosphate uridylyltransferase: I872_09555.
2-Oxo-3-hydroxy-4-phosphobutanoate <=> O-Phospho-4-hydroxy-L-threonine. O-Phospho-4-hydroxy-L-threonine + 2-Oxoglutarate <=> 2-Oxo-3-hydroxy-4-phosphobutanoate + L-Glutamate (R05085, EC 2.6.1.52). Catalysed by phosphoserine aminotransferase: I872_06255.
Thiamine => Thiamin diphosphate. ATP + Thiamine <=> AMP + Thiamin diphosphate (R00619, EC 2.7.6.2). Catalysed by thiamine pyrophosphokinase: I872_09195.
L-Valine <=> 3-Methyl-2-oxobutanoic acid. L-Valine + 2-Oxoglutarate <=> 3-Methyl-2-oxobutanoic acid + L-Glutamate (R01214, EC 2.6.1.42). Catalysed by branched-chain amino acid aminotransferase: I872_02665.
UMP <=> UDP. ATP + UMP <=> ADP + UDP (R00158, EC 2.7.4.22). Catalysed by uridylate kinase: pyrH (I872_02260).
Chorismate => 4-Amino-4-deoxychorismate. Chorismate + L-Glutamine <=> 4-Amino-4-deoxychorismate + L-Glutamate (R01716, EC 2.6.1.85). Catalysed by para-aminobenzoate synthetase / 4-amino-4-deoxychorismate lyase: I872_01090.
4-Amino-4-deoxychorismate => 4-Aminobenzoate. 4-Amino-4-deoxychorismate <=> 4-Aminobenzoate + Pyruvate (R05553, EC 4.1.3.38). Catalysed by para-aminobenzoate synthetase / 4-amino-4-deoxychorismate lyase: I872_01090.
GTP => 7,8-Dihydroneopterin 3'-triphosphate. GTP + H2O <=> 7,8-Dihydroneopterin 3'-triphosphate + Formate (R00424, EC 3.5.4.16). Catalysed by GTP cyclohydrolase IA: folE.
NAD+ => NADP+. ATP + NAD+ <=> ADP + NADP+ (R00104, EC 2.7.1.23). Catalysed by NAD+ kinase: ppnK (I872_04730).
Dihydrofolate <=> Folate. Dihydrofolate + NAD+ <=> Folate + NADH + H+ (R02235, EC 1.5.1.3). Catalysed by dihydrofolate reductase: I872_03075.
Folate => Tetrahydrofolate. Tetrahydrofolate + 2 NAD+ <=> Folate + 2 NADH + 2 H+ (R00937, EC 1.5.1.3). Catalysed by dihydrofolate reductase: I872_03075.
Tetrahydrofolate <=> THF-L-glutamate. ATP + Tetrahydrofolate + L-Glutamate <=> ADP + Orthophosphate + THF-L-glutamate (R00942, EC 6.3.2.17). Catalysed by dihydrofolate synthase / folylpolyglutamate synthase: I872_00735, I872_09890.
Folate => Tetrahydrofolate. Tetrahydrofolate + 2 NADP+ <=> Folate + 2 NADPH + 2 H+ (R00940, EC 1.5.1.3). Catalysed by dihydrofolate reductase: I872_03075.
Dihydrofolate <=> Folate. Dihydrofolate + NADP+ <=> Folate + NADPH + H+ (R02236, EC 1.5.1.3). Catalysed by dihydrofolate reductase: I872_03075.
Enzyme N6-(dihydrolipoyl)lysine <=> Enzyme N6-(lipoyl)lysine. Enzyme N6-(dihydrolipoyl)lysine + NAD+ <=> Enzyme N6-(lipoyl)lysine + NADH + H+ (R07618, EC 1.8.1.4). Catalysed by dihydrolipoyl dehydrogenase: I872_04520.
Pyridoxal <=> Pyridoxal phosphate. ATP + Pyridoxal <=> ADP + Pyridoxal phosphate (R00174, EC 2.7.1.35). Catalysed by pyridoxine kinase: I872_08755.
L-Methionine => S-Adenosyl-L-methionine. Orthophosphate + Diphosphate + S-Adenosyl-L-methionine <=> ATP + L-Methionine + H2O (R00177, EC 2.5.1.6). Catalysed by S-adenosylmethionine synthetase: I872_01960.
Nicotinate => Nicotinate D-ribonucleotide. Nicotinate D-ribonucleotide + Diphosphate + ADP + Orthophosphate <=> Nicotinate + 5-Phospho-alpha-D-ribose 1-diphosphate + ATP + H2O + H+ (R01724, EC 6.3.4.21). Catalysed by nicotinate phosphoribosyltransferase: I872_01650.
Pyridoxine <=> Pyridoxine phosphate. ATP + Pyridoxine <=> ADP + Pyridoxine phosphate (R01909, EC 2.7.1.35). Catalysed by pyridoxine kinase: I872_08755.
L-Cysteine => [Enzyme]-S-sulfanylcysteine. [Enzyme]-cysteine + L-Cysteine <=> [Enzyme]-S-sulfanylcysteine + L-Alanine (R07460, EC 2.8.1.7). Catalysed by cysteine desulfurase: I872_04750, I872_04900.
Octanoic acid => [Lipoyl-carrier protein E2]-N6-octanoyl-L-lysine. ATP + Octanoic acid + Lipoyl-carrier protein E2 <=> [Lipoyl-carrier protein E2]-N6-octanoyl-L-lysine + AMP + Diphosphate (R12429, EC 6.3.1.20). Catalysed by lipoate---protein ligase: I872_04515.
7,8-Dihydrobiopterin => Tetrahydrobiopterin. Tetrahydrobiopterin + NADP+ <=> 7,8-Dihydrobiopterin + NADPH + H+ (R11765, EC 1.5.1.3). Catalysed by dihydrofolate reductase: I872_03075.
THF-polyglutamate <=> THF-polyglutamate. ATP + THF-polyglutamate(n) + L-Glutamate <=> ADP + Orthophosphate + THF-polyglutamate(n+1) (R04241, EC 6.3.2.17). Catalysed by dihydrofolate synthase / folylpolyglutamate synthase: I872_00735, I872_09890.

This pathway is Biosynthesis of cofactors - Streptococcus cristatus.
KEGG pathway soi01240
Class: Pathway map

[Modules complete in this genome]
C1-unit interconversion, prokaryotes (M00140)
Coenzyme A biosynthesis, pantothenate => CoA (M00120)
